iMM904 (hongzhonglu/Unified_Yeast_GEMs_Database): Transport  Golgi Apparatus
Organism: Saccharomyces cerevisiae S288C
6 reactions and 2 genes.

- CO2 [cytosol] <-> CO2 [Golgi_Apparatus]. CO2 Golgi transport, no gene assigned.
- GDP D mannose [cytosol] + GMP [Golgi_Apparatus] -> GMP [cytosol] + GDP D mannose [Golgi_Apparatus]. GDP mannose antiport (EC 2.4.1.83), encoded by VRG4 [YGL225W].
- H [cytosol] + GDP [Golgi_Apparatus] <-> GDP [cytosol] + H [Golgi_Apparatus]. GDP Golgi transport via proton anitport, no gene assigned.
- phosphatidylethanolamine yeast specific [cytosol] <-> phosphatidylethanolamine yeast specific [Golgi_Apparatus]. phosphatidylethanolamine Golgi transport yeast specific, no gene assigned.
- phosphatidylserine yeast specific [cytosol] <-> phosphatidylserine yeast specific [Golgi_Apparatus]. phosphatidylserine Golgi transport yeast specific, no gene assigned.
- UDPgalactose [cytosol] -> UDPgalactose [Golgi_Apparatus]. UDPgalactose transport Golgi apparatus, encoded by HUT1 [YPL244C].

Genes: VRG4, HUT1